Organism: Homo sapiens
Category: Metabolic

Summary
A triglyceride (TG, triacylglycerol, TAG, or triacylglyceride) is an ester derived from glycerol and three fatty acids. Triglycerides are the main constituents of body fat in humans and other animals, as well as vegetable fat. They are also present in the blood to enable the bidirectional transference of adipose fat and blood glucose from the liver, and are a major component of human skin oils. (Wikipedia) De novo biosynthesis of triglycerides is also known as the phosphatidic acid pathway, and it is mainly associated with the liver and adipose tissue. All membrane-localized enzymes are coloured dark green in the image. First, dihydroxyacetone phosphate (or glycerone phosphate) from glycolysis is used by the cytosolic enzyme glycerol-3-phosphate dehydrogenase [NAD(+)] to synthesize sn-glycerol 3-phosphate. Second, the mitochondrial outer membrane enzyme glycerol-3-phosphate acyltransferase esterifies an acyl-group to the sn-1 position of sn-glycerol 3-phosphate to form 1-acyl-sn-glycerol 3-phosphate (lysophosphatidic acid or LPA). The next three steps are localized to the endoplasmic reticulum membrane. The enzyme 1-acyl-sn-glycerol-3-phosphate acyltransferase converts LPA into phosphatidic acid (1,2-diacyl-sn-glycerol 3-phosphate) by esterifying an acyl-group to the sn-2 position of the glycerol backbone. Next, magnesium-dependent phosphatidate phosphatase catalyzes the conversion of phosphatidic acid into diacylglycerol. Last, the enzyme diacylglycerol O-acyltransferase synthesizes triacylglycerol from diacylglycerol and a fatty acyl-CoA.

Proteins
Glycerol-3-phosphate acyltransferase 1, mitochondrial (GPAM, Q9HCL2); Glycerol-3-phosphate dehydrogenase [NAD(+)], cytoplasmic (GPD1, P21695); 1-acyl-sn-glycerol-3-phosphate acyltransferase alpha (AGPAT1, Q99943); Diacylglycerol O-acyltransferase 1 (DGAT1, O75907); Phosphatidate phosphatase LPIN1 (LPIN1, Q14693)

Metabolites
Arachidonyl-CoA; Coenzyme A; DG(18:2(9Z,12Z)/22:5(4Z,7Z,10Z,13Z,16Z)/0:0); Dihydroxyacetone phosphate; Glycerol 3-phosphate; Hydrogen Ion; LPA(18:2(9Z,12Z)/0:0); Linoleoyl-CoA; NAD; NADH; Osbondoyl-CoA; PA(18:2(9Z,12Z)/22:5(4Z,7Z,10Z,13Z,16Z)); Phosphate; TG(18:2(9Z,12Z)/22:5(4Z,7Z,10Z,13Z,16Z)/20:4(5Z,8Z,11Z,14Z)); Water

Reactions and transport
1. NADH + Dihydroxyacetone phosphate + Hydrogen Ion => NAD + Glycerol 3-phosphate; catalysed by Glycerol-3-phosphate dehydrogenase [NAD(+)], cytoplasmic (GPD1)
2. Linoleoyl-CoA + Glycerol 3-phosphate => Coenzyme A + LPA(18:2(9Z,12Z)/0:0); catalysed by Glycerol-3-phosphate acyltransferase 1, mitochondrial (GPAM)
3. Osbondoyl-CoA + LPA(18:2(9Z,12Z)/0:0) => Coenzyme A + PA(18:2(9Z,12Z)/22:5(4Z,7Z,10Z,13Z,16Z)); catalysed by 1-acyl-sn-glycerol-3-phosphate acyltransferase alpha (AGPAT1)
4. Water + PA(18:2(9Z,12Z)/22:5(4Z,7Z,10Z,13Z,16Z)) => DG(18:2(9Z,12Z)/22:5(4Z,7Z,10Z,13Z,16Z)/0:0) + Phosphate; catalysed by Phosphatidate phosphatase LPIN1 (LPIN1)
5. Arachidonyl-CoA + DG(18:2(9Z,12Z)/22:5(4Z,7Z,10Z,13Z,16Z)/0:0) => Coenzyme A + TG(18:2(9Z,12Z)/22:5(4Z,7Z,10Z,13Z,16Z)/20:4(5Z,8Z,11Z,14Z)); catalysed by Diacylglycerol O-acyltransferase 1 (DGAT1)

Linked pathways
Glycolysis via Dihydroxyacetone phosphate

References
PMID 18238778, PMID 21873652, PMID 16214399, PMID 8944226, PMID 24549054, PMID 7772607, PMID 14702039, PMID 17974005

Pathway: De Novo Triacylglycerol Biosynthesis TG(18:2(9Z,12Z)/22:5(4Z,7Z,10Z,13Z,16Z)/20:4(5Z,8Z,11Z,14Z)) (SMP0024342, PW025217)